Pathway: Metabolic pathways - Kushneria konosiri (part 7 of 8)
KEGG pathway kus01100
Organism: Kushneria konosiri (Prokaryotes > Bacteria > other Gammaproteobacteria > Kushneria)
Genes are placed on KEGG's reference pathway by orthology. The organism may not use every step.

## Further reactions
  dUDP <=> dUMP. ATP + dUMP <=> ADP + dUDP (R02098, EC 2.7.4.9). Catalysed by dTMP kinase: B9G99_11120, B9G99_14025.
  D-Lysine <=> 6-Amino-2-oxohexanoate. D-Lysine + 2-Oxo acid <=> 6-Amino-2-oxohexanoate + D-Amino acid (R02851, EC 2.6.1.21). Catalysed by D-alanine transaminase: B9G99_09510.
  D-Serine <=> Pyruvate. D-Serine <=> Pyruvate + Ammonia (R00221, EC 4.3.1.18). Catalysed by D-serine dehydratase: B9G99_07105.
  L-Serine <=> Dehydroalanine. L-Serine <=> Dehydroalanine + H2O (R00590, EC 4.3.1.17). Catalysed by L-serine dehydratase: B9G99_12005.
  L-Serine <=> 5,10-Methylenetetrahydromethanopterin. L-Serine + 5,6,7,8-Tetrahydromethanopterin <=> 5,10-Methylenetetrahydromethanopterin + Glycine + H2O (R09099, EC 2.1.2.1). Catalysed by glycine hydroxymethyltransferase: glyA.
  N-Acetyl-D-glucosamine <=> N-Acetyl-alpha-D-glucosamine 1-phosphate. N-Acetyl-D-glucosamine + ATP <=> N-Acetyl-alpha-D-glucosamine 1-phosphate + ADP (R08968, EC 2.7.1.162, 2.7.1.-). Catalysed by N-acetylmuramate 1-kinase: B9G99_11930.
  Chitobiose <=> N-Acetyl-D-glucosamine. Chitobiose + H2O <=> 2 N-Acetyl-D-glucosamine (R00022, EC 3.2.1.52). Catalysed by beta-N-acetylhexosaminidase: B9G99_13815.
  Uroporphyrinogen I <=> Coproporphyrinogen I. Uroporphyrinogen I <=> Coproporphyrinogen I + 4 CO2 (R04972, EC 4.1.1.37). Catalysed by uroporphyrinogen decarboxylase: B9G99_07175.
  Protoporphyrin <=> Magnesium protoporphyrin. ATP + Protoporphyrin + Magnesium cation + H2O <=> ADP + Orthophosphate + Magnesium protoporphyrin + 2 H+ (R03877, EC 6.6.1.1). Catalysed by magnesium chelatase subunit D: B9G99_14420.
  Heme <=> Heme O. Heme + H2O + trans,trans-Farnesyl diphosphate <=> Heme O + Diphosphate (R07411, EC 2.5.1.141). Catalysed by heme o synthase: B9G99_03710.
  Hydroxyproline <=> L-1-Pyrroline-3-hydroxy-5-carboxylate. Hydroxyproline + NAD+ <=> L-1-Pyrroline-3-hydroxy-5-carboxylate + NADH + H+ (R03291, EC 1.5.1.2). Catalysed by pyrroline-5-carboxylate reductase: B9G99_03785.
  Hydroxyproline <=> L-1-Pyrroline-3-hydroxy-5-carboxylate. Hydroxyproline + NADP+ <=> L-1-Pyrroline-3-hydroxy-5-carboxylate + NADPH + H+ (R03293, EC 1.5.1.2). Catalysed by pyrroline-5-carboxylate reductase: B9G99_03785.
  alpha-D-Ribose 1-phosphate <=> D-Ribose 5-phosphate (R01057, EC 5.4.2.2). Catalysed by phosphoglucomutase: B9G99_05510; phosphomannomutase / phosphoglucomutase: B9G99_02855.
  UMP <=> UTP. UTP + H2O <=> UMP + Diphosphate (R00662, EC 3.6.1.9, 3.6.1.-). Catalysed by nucleoside triphosphate diphosphatase: B9G99_14195; nucleoside triphosphate pyrophosphatase: B9G99_16405.
  UMP <=> Uridine. UMP + H2O <=> Uridine + Orthophosphate (R00963, EC 3.1.3.5). Catalysed by 5'-nucleotidase: B9G99_05365; 5'/3'-nucleotidase: B9G99_01790.
  UMP <=> Uracil. UMP + Diphosphate <=> Uracil + 5-Phospho-alpha-D-ribose 1-diphosphate (R00966, EC 2.4.2.9). Catalysed by uracil phosphoribosyltransferase: B9G99_15550.
  UMP <=> Uracil. UMP + H2O <=> Uracil + D-Ribose 5-phosphate (R12955, EC 3.2.2.10). Catalysed by pyrimidine/purine-5'-nucleotide nucleosidase: B9G99_15065.
  Riboflavin <=> FMN. FMN + H2O <=> Riboflavin + Orthophosphate (R00548, EC 3.1.3.102). Catalysed by FMN hydrolase / 5-amino-6-(5-phospho-D-ribitylamino)uracil phosphatase: B9G99_07485.
  Thiamin diphosphate <=> Thiamin monophosphate. Thiamin diphosphate + H2O <=> Thiamin monophosphate + Orthophosphate (R00615, EC 3.6.1.-). Catalysed by ribosome biogenesis GTPase / thiamine phosphate phosphatase: B9G99_01125.
  Thiamin diphosphate <=> Thiamin triphosphate. Thiamin diphosphate + ADP <=> Thiamin triphosphate + AMP (R11319, EC 2.7.4.3). Catalysed by adenylate kinase: B9G99_11575.
  Inositol 1-phosphate <=> myo-Inositol. Inositol 1-phosphate + H2O <=> myo-Inositol + Orthophosphate (R01185, EC 3.1.3.25). Catalysed by myo-inositol-1(or 4)-monophosphatase: B9G99_10015, B9G99_14975.
  Triacylated phosphatidyl-myo-inositol dimannoside <=> Triacylated phosphatidyl-myo-inositol trimannoside. GDP-D-mannose + Triacylated phosphatidyl-myo-inositol dimannoside <=> GDP + Triacylated phosphatidyl-myo-inositol trimannoside (R11994, EC 2.4.1.-). Catalysed by alpha-1,6-mannosyltransferase: B9G99_12910.
  Menaquinone <=> Menaquinol. Menaquinone + H+ + NADH <=> Menaquinol + NAD+ (R02964, EC 1.6.5.2). Catalysed by NAD(P)H dehydrogenase (quinone): B9G99_04800, B9G99_14670.
  2-Polyprenyl-6-methoxyphenol <=> 2-Polyprenyl-6-methoxy-1,4-benzoquinone. 2-Polyprenyl-6-methoxyphenol + Oxygen <=> 2-Polyprenyl-6-methoxy-1,4-benzoquinone + H2O (R08773, EC 1.14.13.-). Catalysed by 2-octaprenyl-6-methoxyphenol hydroxylase: B9G99_07000.
  2-Polyprenyl-6-methoxy-1,4-benzoquinone <=> 2-Polyprenyl-3-methyl-6-methoxy-1,4-benzoquinone. 2-Polyprenyl-6-methoxy-1,4-benzoquinone + S-Adenosyl-L-methionine <=> 2-Polyprenyl-3-methyl-6-methoxy-1,4-benzoquinone + S-Adenosyl-L-homocysteine (R08774). Catalysed by demethylmenaquinone methyltransferase / 2-methoxy-6-polyprenyl-1,4-benzoquinol methylase: B9G99_02550.
  2-Polyprenyl-3-methyl-6-methoxy-1,4-benzoquinone <=> 2-Polyprenyl-3-methyl-5-hydroxy-6-methoxy-1,4-benzoquinone. 2-Polyprenyl-3-methyl-6-methoxy-1,4-benzoquinone + Reduced acceptor + Oxygen <=> 2-Polyprenyl-3-methyl-5-hydroxy-6-methoxy-1,4-benzoquinone + Acceptor + H2O (R08775, EC 1.14.13.-). Catalysed by 3-demethoxyubiquinol 3-hydroxylase: B9G99_06840; 3-demethoxyubiquinol 3-hydroxylase: B9G99_11910.
  Links Ubiquinol and Ubiquinone. 2 Ubiquinol + Oxygen + 4 H+ <=> 2 Ubiquinone + 2 H2O + 4 H+ (R11325, EC 7.1.1.7). Catalysed by cytochrome bd ubiquinol oxidase subunit I: B9G99_03705; cytochrome bd ubiquinol oxidase subunit II: B9G99_03700.
  Links Ubiquinol and Ubiquinone. 2 Ubiquinol + Oxygen + 8 H+ <=> 2 Ubiquinone + 2 H2O + 8 H+ (R11335, EC 7.1.1.3). Catalysed by cytochrome o ubiquinol oxidase subunit II: B9G99_03730, B9G99_11350; cytochrome o ubiquinol oxidase subunit I: B9G99_11345.
  Carboxynorspermidine <=> Norspermidine. Carboxynorspermidine <=> Norspermidine + CO2 (R09082, EC 4.1.1.96). Catalysed by carboxynorspermidine decarboxylase: B9G99_01340.
  L-Homocysteine <=> L-Methionine. S-Methyl-L-methionine + L-Homocysteine <=> 2 L-Methionine (R11063, EC 2.1.1.10). Catalysed by homocysteine S-methyltransferase: B9G99_06505.
  meso-2,6-Diaminoheptanedioate <=> UDP-N-acetylmuramoyl-L-alanyl-gamma-D-glutamyl-meso-2,6-diaminopimelate. ATP + UDP-N-acetylmuramoyl-L-alanyl-D-glutamate + meso-2,6-Diaminoheptanedioate <=> ADP + Orthophosphate + UDP-N-acetylmuramoyl-L-alanyl-gamma-D-glutamyl-meso-2,6-diaminopimelate (R02788, EC 6.3.2.13). Catalysed by UDP-N-acetylmuramoyl-L-alanyl-D-glutamate--2,6-diaminopimelate ligase: B9G99_16190.
  UDP-N-acetylmuramoyl-L-alanyl-gamma-D-glutamyl-meso-2,6-diaminopimelate <=> UDP-N-acetylmuramoyl-L-alanyl-D-glutamyl-6-carboxy-L-lysyl-D-alanyl-D-alanine. ATP + UDP-N-acetylmuramoyl-L-alanyl-gamma-D-glutamyl-meso-2,6-diaminopimelate + D-Alanyl-D-alanine <=> ADP + Orthophosphate + UDP-N-acetylmuramoyl-L-alanyl-D-glutamyl-6-carboxy-L-lysyl-D-alanyl-D-alanine (R04617, EC 6.3.2.10). Catalysed by UDP-N-acetylmuramoyl-tripeptide--D-alanyl-D-alanine ligase: B9G99_16185.
  UDP-N-acetylmuramoyl-L-alanyl-D-glutamyl-6-carboxy-L-lysyl-D-alanyl-D-alanine <=> Undecaprenyl-diphospho-N-acetylmuramoyl-L-alanyl-D-glutamyl-meso-2,6-diaminopimeloyl-D-alanyl-D-alanine. UDP-N-acetylmuramoyl-L-alanyl-D-glutamyl-6-carboxy-L-lysyl-D-alanyl-D-alanine + di-trans,poly-cis-Undecaprenyl phosphate <=> UMP + Undecaprenyl-diphospho-N-acetylmuramoyl-L-alanyl-D-glutamyl-meso-2,6-diaminopimeloyl-D-alanyl-D-alanine (R05630, EC 2.7.8.13). Catalysed by phospho-N-acetylmuramoyl-pentapeptide-transferase: B9G99_16180.
  Undecaprenyl-diphospho-N-acetylmuramoyl-L-alanyl-D-glutamyl-meso-2,6-diaminopimeloyl-D-alanyl-D-alanine <=> Undecaprenyl-diphospho-N-acetylmuramoyl-(N-acetylglucosamine)-L-alanyl-D-glutamyl-meso-2,6-diaminopimeloyl-D-alanyl-D-alanine. Undecaprenyl-diphospho-N-acetylmuramoyl-L-alanyl-D-glutamyl-meso-2,6-diaminopimeloyl-D-alanyl-D-alanine + UDP-N-acetyl-alpha-D-glucosamine <=> Undecaprenyl-diphospho-N-acetylmuramoyl-(N-acetylglucosamine)-L-alanyl-D-glutamyl-meso-2,6-diaminopimeloyl-D-alanyl-D-alanine + UDP (R05032, EC 2.4.1.227). Catalysed by UDP-N-acetylglucosamine--N-acetylmuramyl-(pentapeptide) pyrophosphoryl-undecaprenol N-acetylglucosamine transferase: B9G99_16165.
  UDP-glucose <=> D-Glucose 1-phosphate. UDP-glucose + H2O <=> UMP + D-Glucose 1-phosphate (R00287, EC 3.6.1.9). Catalysed by nucleoside triphosphate diphosphatase: B9G99_14195.
  Sucrose <=> D-Glucose + D-Fructose. Sucrose + H2O <=> D-Fructose + D-Glucose (R00801, EC 3.2.1.20). Catalysed by alpha-glucosidase: B9G99_04690.
  Sucrose <=> D-Glucose 1-phosphate. Sucrose + Orthophosphate <=> D-Fructose + D-Glucose 1-phosphate (R00803, EC 2.4.1.7). Catalysed by sucrose phosphorylase: B9G99_01600.
  alpha,alpha-Trehalose <=> D-Glucose. alpha,alpha-Trehalose + H2O <=> 2 D-Glucose (R00010, EC 3.2.1.28). Catalysed by alpha,alpha-trehalase: B9G99_07280, treA (B9G99_09655).
  UDP-glucose <=> alpha,alpha'-Trehalose 6-phosphate. UDP-glucose + alpha-D-Glucose 6-phosphate <=> UDP + alpha,alpha'-Trehalose 6-phosphate (R02737, EC 2.4.1.15). Catalysed by trehalose 6-phosphate synthase: B9G99_14900.
  alpha,alpha'-Trehalose 6-phosphate <=> alpha,alpha-Trehalose. alpha,alpha'-Trehalose 6-phosphate + H2O <=> alpha,alpha-Trehalose + Orthophosphate (R02778, EC 3.1.3.12). Catalysed by trehalose 6-phosphate phosphatase: B9G99_14895.
  Cellobiose <=> D-Glucose. Cellobiose + H2O <=> 2 D-Glucose (R00306, EC 3.2.1.21). Catalysed by beta-glucosidase: B9G99_04625, B9G99_07100, B9G99_07955.
  Cellodextrin <=> Cellobiose. Cellodextrin + (n-2) H2O <=> (n-2) D-Glucose + Cellobiose (R02887, EC 3.2.1.21). Catalysed by beta-glucosidase: B9G99_04625, B9G99_07100, B9G99_07955.
  beta-D-Glucoside <=> D-Glucose. beta-D-Glucoside + H2O <=> D-Glucose + ROH (R03527, EC 3.2.1.21). Catalysed by beta-glucosidase: B9G99_04625, B9G99_07100, B9G99_07955.
  D-Glucuronolactone <=> D-Glucarate. D-Glucuronolactone + NAD+ + 2 H2O <=> D-Glucarate + NADH + H+ (R02957, EC 1.2.1.3). Catalysed by aldehyde dehydrogenase (NAD+): B9G99_06675.
  D-Glucarate <=> 5-Dehydro-4-deoxy-D-glucarate. D-Glucarate <=> 5-Dehydro-4-deoxy-D-glucarate + H2O (R02752, EC 4.2.1.40). Catalysed by glucarate dehydratase: gudD (B9G99_15885).
  5-Dehydro-4-deoxy-D-glucarate <=> 2,5-Dioxopentanoate. 5-Dehydro-4-deoxy-D-glucarate <=> 2,5-Dioxopentanoate + H2O + CO2 (R02279, EC 4.2.1.41). Catalysed by 5-dehydro-4-deoxyglucarate dehydratase: B9G99_15905.
  2,5-Dioxopentanoate <=> 2-Oxoglutarate. 2,5-Dioxopentanoate + NAD+ + H2O <=> 2-Oxoglutarate + NADH + H+ (R11768, EC 1.2.1.-). Catalysed by alpha-ketoglutaric semialdehyde dehydrogenase: B9G99_06115.
  D-Glucarate <=> 2-Dehydro-3-deoxy-D-glucarate. D-Glucarate <=> 2-Dehydro-3-deoxy-D-glucarate + H2O (R08056, EC 4.2.1.40). Catalysed by glucarate dehydratase: gudD.
  3-Dehydro-L-gulonate <=> (4R,5S)-4,5,6-Trihydroxy-2,3-dioxohexanoate. 3-Dehydro-L-gulonate + NAD+ <=> (4R,5S)-4,5,6-Trihydroxy-2,3-dioxohexanoate + NADH + H+ (R02637, EC 1.1.1.130). Catalysed by 3-dehydro-L-gulonate 2-dehydrogenase: B9G99_15925.
  3-Dehydro-L-gulonate <=> (4R,5S)-4,5,6-Trihydroxy-2,3-dioxohexanoate. 3-Dehydro-L-gulonate + NADP+ <=> (4R,5S)-4,5,6-Trihydroxy-2,3-dioxohexanoate + NADPH + H+ (R02639, EC 1.1.1.130). Catalysed by 3-dehydro-L-gulonate 2-dehydrogenase: B9G99_15925.
  O-Succinyl-L-homoserine <=> L-Homocysteine. O-Succinyl-L-homoserine + Hydrogen sulfide <=> L-Homocysteine + Succinate (R01288, EC 2.5.1.-). Catalysed by O-succinylhomoserine sulfhydrylase: B9G99_13390.
  Indole-3-acetaldehyde <=> Indole-3-acetate. Indole-3-acetaldehyde + NAD+ + H2O <=> Indole-3-acetate + NADH + H+ (R02678, EC 1.2.1.3). Catalysed by aldehyde dehydrogenase (NAD+): B9G99_06675.
  (Indol-3-yl)acetamide <=> Indole-3-acetate. (Indol-3-yl)acetamide + H2O <=> Indole-3-acetate + Ammonia (R03096, EC 3.5.1.4). Catalysed by amidase: B9G99_07720, B9G99_09290.
  3-Hydroxyanthranilate <=> Cinnavalininate. 2 3-Hydroxyanthranilate + 4 Oxygen <=> Cinnavalininate + 2 Superoxide + 2 Hydrogen peroxide + 2 H+ (R02670, EC 1.11.1.21, 1.11.1.6). Catalysed by catalase: B9G99_12975, B9G99_12980; catalase-peroxidase: B9G99_08850.
  Nicotinate D-ribonucleotide <=> Nicotinate. Nicotinate D-ribonucleotide + Diphosphate + ADP + Orthophosphate <=> Nicotinate + 5-Phospho-alpha-D-ribose 1-diphosphate + ATP + H2O + H+ (R01724, EC 6.3.4.21). Catalysed by nicotinate phosphoribosyltransferase: B9G99_02085.
  Nicotinate <=> Nicotinamide. Nicotinamide + H2O <=> Nicotinate + Ammonia (R01268, EC 3.5.1.19). Catalysed by nicotinamidase/pyrazinamidase: B9G99_09885.
  Nicotinate D-ribonucleotide <=> Deamino-NAD+. Deamino-NAD+ + H2O <=> AMP + Nicotinate D-ribonucleotide (R03004, EC 3.6.1.22, 3.6.1.9). Catalysed by NAD+ diphosphatase: B9G99_14535; nucleoside triphosphate diphosphatase: B9G99_14195.
  Nicotinate D-ribonucleotide <=> Nicotinate D-ribonucleoside. Nicotinate D-ribonucleotide + H2O <=> Nicotinate D-ribonucleoside + Orthophosphate (R03346, EC 3.1.3.5). Catalysed by 5'-nucleotidase: B9G99_05365; 5'/3'-nucleotidase: B9G99_01790.
  NAD+ <=> NADP+. ATP + NAD+ <=> ADP + NADP+ (R00104, EC 2.7.1.23). Catalysed by NAD+ kinase: ppnK (B9G99_13080).
  NAD+ <=> NADP+. NADPH + NAD+ <=> NADP+ + NADH (R00112, EC 1.6.1.1). Catalysed by NAD(P) transhydrogenase: B9G99_13875.
  NAD+ <=> Nicotinamide. NAD+ + Histone N6-acetyl-L-lysine + H2O <=> Nicotinamide + Histone-L-lysine + O-Acetyl-ADP-ribose + H+ (R10633, EC 2.3.1.286). Catalysed by NAD-dependent protein deacetylase/lipoamidase: B9G99_09850.
  NAD+ <=> Nicotinamide. NAD+ + Protein N6-acetyl-L-lysine + H2O <=> Nicotinamide + Protein lysine + O-Acetyl-ADP-ribose + H+ (R10634, EC 2.3.1.286). Catalysed by NAD-dependent protein deacetylase/lipoamidase: B9G99_09850.
  NAD+ <=> NADP+. NADPH + NAD+ + H+ <=> NADP+ + NADH + H+ (R13176, EC 7.1.1.1). Catalysed by proton-translocating NAD(P)+ transhydrogenase subunit alpha: B9G99_08590; proton-translocating NAD(P)+ transhydrogenase subunit beta: pntB (B9G99_08585).
  dGDP <=> dGTP. dGTP + Pyruvate <=> dGDP + Phosphoenolpyruvate (R01858, EC 2.7.1.40). Catalysed by pyruvate kinase: B9G99_13785.
  dGDP <=> dGMP. ATP + dGMP <=> ADP + dGDP (R02090, EC 2.7.4.8). Catalysed by guanylate kinase: B9G99_05880.
  dCDP <=> dCMP. ATP + dCMP <=> ADP + dCDP (R01665, EC 2.7.4.25). Catalysed by CMP/dCMP kinase: B9G99_16045.
  L-Alanine <=> Pyruvate. L-Alanine + NAD+ + H2O <=> Pyruvate + Ammonia + NADH + H+ (R00396, EC 1.4.1.1). Catalysed by alanine dehydrogenase: B9G99_06425.
  L-Alanine <=> D-Alanine (R00401, EC 5.1.1.1). Catalysed by alanine racemase: B9G99_01765.
  Formate <=> CO2. Formate + NAD+ <=> H+ + CO2 + NADH (R00519, EC 1.17.1.9). Catalysed by formate dehydrogenase major subunit: B9G99_03970, B9G99_04265; formate dehydrogenase iron-sulfur subunit: B9G99_03965, B9G99_04260; formate dehydrogenase subunit delta: B9G99_03975; formate dehydrogenase subunit gamma: B9G99_03960, B9G99_04255.
  4-Guanidinobutanamide <=> 4-Guanidinobutanoate. 4-Guanidinobutanamide + H2O <=> 4-Guanidinobutanoate + Ammonia (R03180, EC 3.5.1.4). Catalysed by amidase: B9G99_07720, B9G99_09290.
  D-Arginine <=> 5-Guanidino-2-oxopentanoate. D-Arginine + 2-Oxo acid <=> 5-Guanidino-2-oxopentanoate + D-Amino acid (R02924, EC 2.6.1.21). Catalysed by D-alanine transaminase: B9G99_09510.
  L-Arginine <=> Octopine. Octopine + H2O + Acceptor <=> L-Arginine + Pyruvate + Reduced acceptor (R12707). Catalysed by octopine oxidase subunit A: B9G99_11220; octopine oxidase subunit B: B9G99_11230.
  Indole <=> L-Tryptophan. L-Serine + Indole <=> L-Tryptophan + H2O (R00674, EC 4.2.1.20). Catalysed by tryptophan synthase alpha chain: B9G99_05820; tryptophan synthase beta chain: B9G99_05825.
  Pyridoxal phosphate <=> Pyridoxamine phosphate. Pyridoxamine phosphate + H2O + Oxygen <=> Pyridoxal phosphate + Ammonia + Hydrogen peroxide (R00277, EC 1.4.3.5). Catalysed by pyridoxamine 5'-phosphate oxidase: B9G99_14660.
  Pyridoxamine phosphate <=> Pyridoxamine. ATP + Pyridoxamine <=> ADP + Pyridoxamine phosphate (R02493, EC 2.7.1.35). Catalysed by pyridoxine kinase: B9G99_05740.
  D-Gluconic acid <=> D-Glucono-1,5-lactone. D-Glucono-1,5-lactone + H2O <=> D-Gluconic acid (R01519, EC 3.1.1.17). Catalysed by gluconolactonase: B9G99_09070, B9G99_13530.
  D-Glucono-1,5-lactone <=> beta-D-Glucose. beta-D-Glucose + NAD+ <=> D-Glucono-1,5-lactone + NADH + H+ (R01520, EC 1.1.1.47). Catalysed by glucose 1-dehydrogenase: B9G99_12565.
  D-Glucono-1,5-lactone <=> beta-D-Glucose. beta-D-Glucose + NADP+ <=> D-Glucono-1,5-lactone + NADPH + H+ (R01521, EC 1.1.1.47). Catalysed by glucose 1-dehydrogenase: B9G99_12565.
  D-Glucono-1,5-lactone <=> D-Glucose. D-Glucose + Ubiquinone <=> D-Glucono-1,5-lactone + Ubiquinol (R06620, EC 1.1.5.2). Catalysed by quinoprotein glucose dehydrogenase: B9G99_05730, B9G99_06040, B9G99_06565.
  D-Gluconic acid <=> 6-Phospho-D-gluconate. ATP + D-Gluconic acid <=> ADP + 6-Phospho-D-gluconate (R01737, EC 2.7.1.12). Catalysed by gluconokinase: B9G99_10850.
  O-Phospho-L-serine <=> L-Cysteine. O-Phospho-L-serine + Hydrogen sulfide <=> L-Cysteine + Orthophosphate (R07274, EC 2.5.1.47). Catalysed by cysteine synthase: B9G99_00630.
  Thiamine <=> 5-(2-Hydroxyethyl)-4-methylthiazole + 4-Amino-5-hydroxymethyl-2-methylpyrimidine. Thiamine + H2O <=> 4-Amino-5-hydroxymethyl-2-methylpyrimidine + 5-(2-Hydroxyethyl)-4-methylthiazole + H+ (R02133, EC 3.5.99.2). Catalysed by thiaminase (transcriptional activator TenA): B9G99_01905.
  4-Amino-5-aminomethyl-2-methylpyrimidine <=> 4-Amino-5-hydroxymethyl-2-methylpyrimidine. 4-Amino-5-aminomethyl-2-methylpyrimidine + H2O <=> 4-Amino-5-hydroxymethyl-2-methylpyrimidine + Ammonia (R09993, EC 3.5.99.2). Catalysed by thiaminase (transcriptional activator TenA): B9G99_01905.
  dTTP <=> dTMP. dTTP + H2O <=> dTMP + Diphosphate (R11323, EC 3.6.1.9, 3.6.1.-). Catalysed by nucleoside triphosphate diphosphatase: B9G99_14195; nucleoside triphosphate pyrophosphatase: B9G99_16405.
  dTMP <=> Thymine. dTMP + H2O <=> Thymine + 2-Deoxy-D-ribose 1-phosphate (R12956, EC 3.2.2.10). Catalysed by pyrimidine/purine-5'-nucleotide nucleosidase: B9G99_15065.
  Thymidine <=> dTMP. dTMP + H2O <=> Thymidine + Orthophosphate (R01569, EC 3.1.3.5). Catalysed by 5'-nucleotidase: B9G99_05365; 5'/3'-nucleotidase: B9G99_01790.
  7,8-Diaminononanoate <=> 8-Amino-7-(carboxyamino)nonanoate. 7,8-Diaminononanoate + CO2 <=> 8-Amino-7-(carboxyamino)nonanoate (R12933, EC 6.3.3.3). Catalysed by dethiobiotin synthetase: B9G99_04965.
  Biotin <=> Biotinyl-5'-AMP. ATP + Biotin <=> Diphosphate + Biotinyl-5'-AMP (R01074, EC 6.3.4.15). Catalysed by BirA family transcriptional regulator, biotin operon repressor / biotin---[acetyl-CoA-carboxylase] ligase: B9G99_03695.
  Biotinyl-5'-AMP <=> Holo-[carboxylase]. Biotinyl-5'-AMP + Apo-[carboxylase] <=> AMP + Holo-[carboxylase] (R05145, EC 6.3.4.15). Catalysed by BirA family transcriptional regulator, biotin operon repressor / biotin---[acetyl-CoA-carboxylase] ligase: B9G99_03695.
  (S)-Allantoin <=> (R)(-)-Allantoin (R03925, EC 5.1.99.3). Catalysed by allantoin racemase: B9G99_07735.
  Allantoate <=> (S)-Ureidoglycine. Allantoate + H2O <=> (S)-Ureidoglycine + Ammonia + CO2 (R02423, EC 3.5.3.9). Catalysed by allantoate deiminase: B9G99_07710.
  HCO3- <=> CO2. HCO3- + H+ <=> CO2 + H2O (R10092, EC 4.2.1.1). Catalysed by carbonic anhydrase: B9G99_05600, B9G99_14760.
  (S)-Ureidoglycine <=> Glycine. (S)-Ureidoglycine + Glyoxylate <=> Glycine + Oxalureate (R10908, EC 2.6.1.112). Catalysed by (S)-ureidoglycine---glyoxylate transaminase: B9G99_07705.
  alpha-Maltose 1-phosphate <=> Amylose. alpha-Maltose 1-phosphate + Amylose(n) <=> Orthophosphate + Amylose(n+2) (R09994, EC 2.4.99.16). Catalysed by starch synthase (maltosyl-transferring): B9G99_02005.
  Starch <=> Dextrin. Starch <=> Dextrin + Maltose (R02112, EC 3.2.1.1). Catalysed by maltose alpha-D-glucosyltransferase / alpha-amylase: B9G99_02000.
  Maltodextrin <=> Maltose. Maltodextrin + H2O <=> Maltose (R11262, EC 3.2.1.1). Catalysed by maltose alpha-D-glucosyltransferase / alpha-amylase: B9G99_02000.
  Maltose <=> D-Glucose. Maltose + H2O <=> 2 D-Glucose (R00028, EC 3.2.1.20). Catalysed by alpha-glucosidase: B9G99_04690.
  Maltose <=> alpha,alpha-Trehalose (R01557, EC 5.4.99.16). Catalysed by maltose alpha-D-glucosyltransferase / alpha-amylase: B9G99_02000.
  Maltose <=> D-Glucose. Amylose + n D-Glucose <=> n Maltose (R05196, EC 2.4.1.25). Catalysed by 4-alpha-glucanotransferase: B9G99_02025.
  Tetrahydrobiopterin <=> 7,8-Dihydrobiopterin. Tetrahydrobiopterin + NADP+ <=> 7,8-Dihydrobiopterin + NADPH + H+ (R11765, EC 1.5.1.3). Catalysed by dihydrofolate reductase: B9G99_01410.
  O-Acetyl-L-serine <=> S-Sulfo-L-cysteine. O-Acetyl-L-serine + Thiosulfate <=> S-Sulfo-L-cysteine + Acetate (R03132, EC 2.5.1.144). Catalysed by S-sulfo-L-cysteine synthase (O-acetyl-L-serine-dependent): B9G99_14180.
  Naringenin <=> Naringenin 7-O-beta-D-glucoside. Naringenin 7-O-beta-D-glucoside + H2O <=> Naringenin + beta-D-Glucose (R13081, EC 3.2.1.21). Catalysed by beta-glucosidase: B9G99_04625, B9G99_07100, B9G99_07955.
  L-2,4-Diaminobutanoate <=> 1,3-Diaminopropane. L-2,4-Diaminobutanoate <=> 1,3-Diaminopropane + CO2 (R07650, EC 4.1.1.86). Catalysed by L-2,4-diaminobutyrate decarboxylase: B9G99_08700.
  Ectoine <=> 5-Hydroxyectoine. Ectoine + 2-Oxoglutarate + Oxygen <=> 5-Hydroxyectoine + Succinate + CO2 (R08050, EC 1.14.11.55). Catalysed by ectoine hydroxylase: B9G99_08515.
  (S)-4-Hydroxymandelonitrile <=> Dhurrin. Dhurrin + H2O <=> (S)-4-Hydroxymandelonitrile + beta-D-Glucose (R10035, EC 3.2.1.21). Catalysed by beta-glucosidase: B9G99_04625, B9G99_07100, B9G99_07955.
  Reduced FMN <=> Dimethylbenzimidazole. Reduced FMN + Oxygen <=> Dimethylbenzimidazole + D-Erythrose 4-phosphate + H2O (R09083, EC 1.13.11.79). Catalysed by 5,6-dimethylbenzimidazole synthase: B9G99_14455.
  Reduced FMN <=> Prenylated FMNH2. Dimethylallyl phosphate + Reduced FMN <=> Prenylated FMNH2 + Orthophosphate (R11225, EC 2.5.1.129). Catalysed by flavin prenyltransferase: B9G99_05295.
  Formaldehyde <=> Formate. Formaldehyde + NAD+ + H2O <=> Formate + NADH + H+ (R00604, EC 1.2.1.46). Catalysed by glutathione-independent formaldehyde dehydrogenase: B9G99_08130.
  S-(Hydroxymethyl)glutathione <=> S-Formylglutathione. S-(Hydroxymethyl)glutathione + NAD+ <=> S-Formylglutathione + NADH + H+ (R06983, EC 1.1.1.284). Catalysed by S-(hydroxymethyl)glutathione dehydrogenase / alcohol dehydrogenase: B9G99_01355, B9G99_07275.
  S-Formylglutathione <=> Formate. S-Formylglutathione + H2O <=> Formate + Glutathione (R00527, EC 3.1.2.12). Catalysed by S-formylglutathione hydrolase: B9G99_12060.
  D-Galacturonate <=> D-Galactaro-1,5-lactone. D-Galacturonate + NAD+ <=> D-Galactaro-1,5-lactone + NADH + H+ (R10841, EC 1.1.1.203). Catalysed by uronate dehydrogenase: B9G99_15955.
  D-Galactaro-1,5-lactone <=> D-Galactaro-1,4-lactone (R10846, EC 5.4.1.4). Catalysed by D-galactarolactone isomerase: B9G99_13550.
  Molybdoenzyme molybdenum cofactor <=> Guanylyl molybdenum cofactor. Molybdoenzyme molybdenum cofactor + GTP <=> Guanylyl molybdenum cofactor + Diphosphate (R11581, EC 2.7.7.77). Catalysed by molybdenum cofactor guanylyltransferase: B9G99_15545.
  Molybdoenzyme molybdenum cofactor <=> Cytidylyl molybdenum cofactor. Molybdoenzyme molybdenum cofactor + CTP <=> Cytidylyl molybdenum cofactor + Diphosphate (R11582, EC 2.7.7.76). Catalysed by molybdenum cofactor cytidylyltransferase: B9G99_12585.
  5-Oxoproline <=> L-Glutamate. ATP + 5-Oxoproline + 2 H2O <=> ADP + Orthophosphate + L-Glutamate (R00251, EC 3.5.2.9). Catalysed by 5-oxoprolinase (ATP-hydrolysing) subunit A: B9G99_06735.
  Propanoate <=> Propanoyl-CoA. ATP + Propanoate + CoA <=> AMP + Diphosphate + Propanoyl-CoA (R00925, EC 6.2.1.1). Catalysed by acetyl-CoA synthetase: B9G99_11615.
  D-Tagatose 6-phosphate <=> D-Tagatose 1,6-bisphosphate. D-Tagatose 6-phosphate + ATP <=> D-Tagatose 1,6-bisphosphate + ADP (R03236, EC 2.7.1.11). Catalysed by ATP-dependent phosphofructokinase / diphosphate-dependent phosphofructokinase: B9G99_13680.
  myo-Inositol 4-phosphate <=> myo-Inositol. myo-Inositol 4-phosphate + H2O <=> myo-Inositol + Orthophosphate (R01186, EC 3.1.3.25). Catalysed by myo-inositol-1(or 4)-monophosphatase: B9G99_10015, B9G99_14975.
  Glycerone <=> Glycerol. Glycerol + NAD+ <=> Glycerone + NADH + H+ (R01034, EC 1.1.1.6). Catalysed by glycerol dehydrogenase: B9G99_04280.
  N-Carbamoylputrescine <=> Putrescine. N-Carbamoylputrescine + H2O <=> Putrescine + CO2 + Ammonia (R01152, EC 3.5.1.53). Catalysed by N-carbamoylputrescine amidase: B9G99_13890.
  4-Aminobutyraldehyde <=> 4-Aminobutanoate. 4-Aminobutyraldehyde + NADP+ + H2O <=> 4-Aminobutanoate + NADPH + H+ (R01986, EC 1.2.1.3). Catalysed by aldehyde dehydrogenase (NAD+): B9G99_06675.
  4-Aminobutyraldehyde <=> 4-Aminobutanoate. 4-Aminobutyraldehyde + NAD+ + H2O <=> 4-Aminobutanoate + NADH + H+ (R02549, EC 1.2.1.3). Catalysed by aldehyde dehydrogenase (NAD+): B9G99_06675.
  Carboxyspermidine <=> Spermidine. Carboxyspermidine <=> Spermidine + CO2 (R09081, EC 4.1.1.96). Catalysed by carboxynorspermidine decarboxylase: B9G99_01340.
  Agmatine <=> N1-[(S)-3-amino-3-carboxypropyl]agmatine. N1-[(S)-3-amino-3-carboxypropyl]agmatine + NADP+ + H2O <=> Agmatine + L-Aspartate 4-semialdehyde + NADPH + H+ (R13291, EC 1.5.1.55). Catalysed by carboxyaminopropylagmatine dehydrogenase: B9G99_01345.
  3,4-Dihydroxymandelaldehyde <=> 3,4-Dihydroxyphenylethyleneglycol. 3,4-Dihydroxyphenylethyleneglycol + NAD+ <=> 3,4-Dihydroxymandelaldehyde + NADH + H+ (R04880, EC 1.1.1.1). Catalysed by S-(hydroxymethyl)glutathione dehydrogenase / alcohol dehydrogenase: B9G99_01355, B9G99_07275.
  Creatine <=> Sarcosine. Creatine + H2O <=> Sarcosine + Urea (R01566, EC 3.5.3.3). Catalysed by creatinase: B9G99_06170.
  Creatinine <=> Creatine. Creatinine + H2O <=> Creatine (R01884, EC 3.5.2.10). Catalysed by creatinine amidohydrolase: B9G99_06180.
  Creatinine <=> N-Methylhydantoin. Creatinine + H2O <=> N-Methylhydantoin + Ammonia (R02922, EC 3.5.4.21). Catalysed by cytosine/creatinine deaminase: B9G99_07895.
  L-Glutamate 5-semialdehyde <=> L-Glutamate. L-Glutamate 5-semialdehyde + NAD+ + H2O <=> L-Glutamate + NADH + H+ (R00245, EC 1.2.1.88). Catalysed by RHH-type transcriptional regulator, proline utilization regulon repressor / proline dehydrogenase / delta 1-pyrroline-5-carboxylate dehydrogenase: B9G99_13025.
  3'-Phosphoadenylyl sulfate <=> Adenylyl sulfate. 3'-Phosphoadenylyl sulfate + H2O <=> Adenylyl sulfate + Orthophosphate (R00508, EC 3.1.3.7). Catalysed by 3'(2'), 5'-bisphosphate nucleotidase: B9G99_15460.
  D-Galactose <=> D-Galactono-1,4-lactone. D-Galactose + NAD+ <=> D-Galactono-1,4-lactone + NADH + H+ (R01094, EC 1.1.1.48). Catalysed by D-galactose 1-dehydrogenase: B9G99_10855.
  D-Galactose <=> D-Galactono-1,4-lactone. D-Galactose + NADP+ <=> D-Galactono-1,4-lactone + NADPH + H+ (R01097, EC 1.1.1.48). Catalysed by D-galactose 1-dehydrogenase: B9G99_10855.
  sn-Glycerol 3-phosphate <=> Glycerone phosphate. sn-Glycerol 3-phosphate + NAD+ <=> Glycerone phosphate + NADH + H+ (R00842, EC 1.1.1.94). Catalysed by glycerol-3-phosphate dehydrogenase (NAD(P)+): B9G99_13275.
  sn-Glycerol 3-phosphate <=> Glycerone phosphate. sn-Glycerol 3-phosphate + NADP+ <=> Glycerone phosphate + NADPH + H+ (R00844, EC 1.1.1.94). Catalysed by glycerol-3-phosphate dehydrogenase (NAD(P)+): B9G99_13275.
  sn-Glycerol 3-phosphate <=> Glycerol. ATP + Glycerol <=> ADP + sn-Glycerol 3-phosphate (R00847, EC 2.7.1.30). Catalysed by glycerol kinase: B9G99_15605.
  sn-Glycerol 3-phosphate <=> Glycerone phosphate. sn-Glycerol 3-phosphate + FAD <=> Glycerone phosphate + FADH2 (R00848, EC 1.1.5.3). Catalysed by glycerol-3-phosphate dehydrogenase: B9G99_04825, B9G99_15620.
  1-Organyl-2-lyso-sn-glycero-3-phosphocholine <=> 1-Radyl-2-acyl-sn-glycero-3-phosphocholine. 1-Radyl-2-acyl-sn-glycero-3-phosphocholine + H2O <=> 1-Organyl-2-lyso-sn-glycero-3-phosphocholine + Carboxylate (R07387, EC 3.1.1.4). Catalysed by phospholipase A1/A2: B9G99_00715.
  1,2-Diacyl-sn-glycerol <=> Phosphatidate. ATP + 1,2-Diacyl-sn-glycerol <=> ADP + Phosphatidate (R02240, EC 2.7.1.107). Catalysed by diacylglycerol kinase (ATP): B9G99_09455.
  1,2-Diacyl-sn-glycerol <=> 1,2-Diacyl-3-alpha-D-glucosyl-sn-glycerol. UDP-glucose + 1,2-Diacyl-sn-glycerol <=> UDP + 1,2-Diacyl-3-alpha-D-glucosyl-sn-glycerol (R10850, EC 2.4.1.337). Catalysed by 1,2-diacylglycerol 3-alpha-glucosyltransferase: B9G99_10405.
  N-Acetyl-D-glucosamine 6-phosphate <=> D-Glucosamine 6-phosphate. N-Acetyl-D-glucosamine 6-phosphate + H2O <=> D-Glucosamine 6-phosphate + Acetate (R02059, EC 3.5.1.25). Catalysed by N-acetylglucosamine-6-phosphate deacetylase: B9G99_12925.
